One subsystem of bsubtilis-GEM (hollowjellyfish0405/GEM-Analysis-gapseq-AlphaGEM-Zebrafish), a genome-scale metabolic model of an organism or community that the file does not name: 31 reactions and 49 genes.
The model file names no subsystems; reactions are grouped by the subsystem or pathway that their identifiers have in BiGG, VMH, KEGG or MetaCyc, so a group may be only a fragment of its pathway.

1. acetylornithine deacetylase, EC 3.5.1.14, 3.5.1.16
   H2O + N2-Acetyl-L-ornithine -> Acetate + Ornithine  (cytoplasm)
   Genes: O34984 or O31724

2. ornithine carbamoyltransferase, EC 2.1.3.3
   Ornithine + Carbamoyl phosphate <-> H+ + Phosphate + L-Citrulline  (cytoplasm)
   Genes: P18186

3. argininosuccinate synthase, EC 6.3.4.5
   L-Aspartate + ATP + L-Citrulline -> H+ + Diphosphate + AMP + N(omega)-(L-Arginino)succinate  (cytoplasm)
   Genes: O34347

4. argininosuccinate lyase, EC 4.3.2.1
   N(omega)-(L-Arginino)succinate <-> Fumarate + L-Arginine  (cytoplasm)
   Genes: O34858

5. arginine decarboxylase, EC 4.1.1.19
   H+ + L-Arginine -> CO2 + Agmatine  (cytoplasm)
   Genes: P37536 or P21885

6. agmatinase, EC 3.5.3.11
   H2O + Agmatine -> Urea + Putrescine  (cytoplasm)
   Genes: P39138 or P42068 or P70999

7. Putrescine Transaminase, EC 2.6.1.29, 2.6.1.82
   2-Oxoglutarate + Putrescine -> L-Glutamate + 4-Aminobutanal  (cytoplasm)
   Genes: P38021 or P36839

8. glutamate 5-kinase, EC 2.7.2.11
   L-Glutamate + ATP -> ADP + L-Glutamate 5-phosphate  (cytoplasm)
   Genes: O07509 or P39820

9. glutamate-5-semialdehyde dehydrogenase
   H+ + NADPH + L-Glutamate 5-phosphate -> Phosphate + L-Glutamate 5-semialdehyde + NADP+  (cytoplasm)
   Genes: P39821

10. L-glutamate 5-semialdehyde dehydratase (spontaneous)
   L-Glutamate 5-semialdehyde -> H2O + 1-Pyrroline-5-carboxylate + H+  (cytoplasm)
   Genes: none (spontaneous)

11. pyrroline-5-carboxylate reductase
   1-Pyrroline-5-carboxylate + 2 H+ + NADPH -> NADP+ + L-Proline  (cytoplasm)
   Genes: P54552 or P0CI77 or Q00777

12. acetylornithine transaminase
   2-Oxoglutarate + N2-Acetyl-L-ornithine <-> N-Acetyl-L-glutamate 5-semialdehyde + L-Glutamate  (cytoplasm)
   Genes: O31777 or O34662 or P30949 or P38021 or P33189 or P36839 or P71084 or P94427 or P53555

13. N-acetyl-g-glutamyl-phosphate reductase, EC 1.2.1.38
   N-Acetyl-L-glutamate 5-semialdehyde + Phosphate + NADP+ <-> H+ + NADPH + N-Acetyl-L-glutamyl 5-phosphate  (cytoplasm)
   Genes: P23715

14. Aminobutyraldehyde dehydrogenase, EC 1.2.1.-, 1.2.1.19, 1.2.1.3
   H2O + NAD+ + 4-Aminobutanal -> 2 H+ + NADH + 4-Aminobutanoate  (cytoplasm)
   Genes: P94391 or P94358 or P94428 or P42412 or O06478 or O34660 or P71016 or P39634

15. 4-aminobutyrate transaminase, EC 2.6.1.19
   2-Oxoglutarate + 4-Aminobutanoate -> L-Glutamate + Succinic semialdehyde  (cytoplasm)
   Genes: O31777 or O34662 or P30949 or P38021 or P33189 or P36839 or P71084 or P94427 or P53555

16. succinate-semialdehyde dehydrogenase (NAD)
   H2O + NAD+ + Succinic semialdehyde -> 2 H+ + Succinate + NADH  (cytoplasm)
   Genes: P94391 or P94358 or P94428 or P42412 or O06478 or P42236 or O34660 or P71016 or P39634

17. succinate-semialdehyde dehydrogenase (NADP)
   H2O + Succinic semialdehyde + NADP+ -> 2 H+ + Succinate + NADPH  (cytoplasm)
   Genes: P94391 or P94358 or P94428 or P42412 or P39634 or O06478 or P42236 or P71016 or O34660

18. gamma-hydroxybutyrate dehydrogenase (NADH), EC 1.1.1.61
   H+ + Succinic semialdehyde + NADH <-> NAD+ + gamma-hydroxybutyrate  (cytoplasm)
   Genes: O34948 or O34969

19. spermidine synthase
   Putrescine + S-Adenosylmethioninamine -> 5-Methylthioadenosine + H+ + Spermidine  (cytoplasm)
   Genes: P70998

20. methylthioadenosine nucleosidase, EC 3.2.2.16, 3.2.2.9
   H2O + 5-Methylthioadenosine -> Adenine + 5-Methylthio-D-ribose  (cytoplasm)
   Genes: O32028

21. Spermidine acetyltransferase
   Acetyl-CoA + Spermidine -> H+ + CoA + N1-Acetylspermidine  (cytoplasm)
   Genes: O31995

22. Spermidine acetyltransferase (N8)
   Acetyl-CoA + Spermidine -> H+ + CoA + N8-Acetylspermidine  (cytoplasm)
   Genes: O31995

23. Ornithine Decarboxylase
   H+ + Ornithine -> CO2 + Putrescine  (cytoplasm)
   Genes: P37536 or P21885

24. carbamoyl-phosphate synthase (glutamine-hydrolysing), EC 6.3.5.5
   H2O + Bicarbonate + 2 ATP + L-Glutamine -> 2 H+ + L-Glutamate + Phosphate + 2 ADP + Carbamoyl phosphate  (cytoplasm)
   Genes: (P25993 and P25994) or (P25993 and P18185) or (P36838 and P18185) or (P36838 and P25994)

25. arginine decarboxylase
   H+ + L-Arginine -> CO2 + Agmatine  (peroxisome)
   Genes: P23630

26. acetylglutamate kinase, EC 2.7.2.8
   ATP + N-Acetyl-L-glutamate -> ADP + N-Acetyl-L-glutamyl 5-phosphate  (cytoplasm)
   Genes: P68729

27. Succinylarginine dihydrolase
   2 H2O + 2 H+ + N2-Succinyl-L-arginine -> CO2 + 2 Ammonium + N2-Succinyl-L-ornithine  (cytoplasm)
   Genes: O34497

28. Succinylornithine transaminase
   2-Oxoglutarate + N2-Succinyl-L-ornithine -> L-Glutamate + N2-Succinyl-L-glutamate 5-semialdehyde  (cytoplasm)
   Genes: O34662 or P30949 or P38021 or P33189 or P36839 or P94427 or P53555

29. Succinylglutamic semialdehyde dehydrogenase
   H2O + NAD+ + N2-Succinyl-L-glutamate 5-semialdehyde -> 2 H+ + NADH + N2-Succinyl-L-glutamate  (cytoplasm)
   Genes: P94358 or P94428 or P42412 or O06478 or P42236 or P71016 or O34660

30. aminopeptidase (pro-gly)
   H2O + L-Prolinylglycine -> Glycine + L-Proline  (cytoplasm)
   Genes: P54542 or O32106

31. aminopropylcadaverine synthase, EC 2.5.1, 2.5.1.16
   S-Adenosylmethioninamine + 1,5-Diaminopentane -> 5-Methylthioadenosine + H+ + N-3-aminopropyl-1,5-diaminopentane  (cytoplasm)
   Genes: P70998

Genes: P39821, P38021, P36839, P39138, P42068, P70999, P37536, P21885, O34347, P23715, P70998, O31777, O34662, P30949, P33189, P71084, P94427, P53555, P94391, P94358, P94428, P42412, O06478, P42236, O34660, P71016, P39634, O34984, O31724, O31995, O34858, P25993, P25994, P18185, P36838, O07509, P39820, P54552, P0CI77, Q00777, P18186, P23630, P68729, O32028, O34497, P54542, O32106, O34948, O34969

Subsystem: Arginine and proline metabolism